Alanine, aspartate and glutamate metabolism in Mycoplasma gallisepticum WI01_2001.043-13-2P
Subsystem of Path2Models BMID000000142232, a genome-scale metabolic model of Mycoplasma gallisepticum WI01_2001.043-13-2P. It holds 3 reactions and 1 gene.
The model assigns no subsystems; reactions are grouped by the KEGG pathway of their KEGG reaction, so a group may be only a fragment of its pathway. Arrows are two-way because the pipeline did not curate directions.

1. L-aspartate:ammonia ligase (AMP-forming), EC 6.3.1.1, 6.3.5.4
   H(+) + diphosphate(3-) + AMP + L-asparagine zwitterion ⇌ NH4(+) + ATP + L-aspartate(1-)  (intracellular)
   Genes: HFMG01WIA_4691

2. L-Asparagine amidohydrolase, EC 3.5.1.1, 3.5.1.38, 3.5.5.4
   NH4(+) + L-aspartate(1-) ⇌ L-asparagine zwitterion + H2O  (intracellular)
   Genes: HFMG01WIA_4691

3. L-aspartate:L-glutamine amido-ligase (AMP-forming), EC 6.3.5.4
   H2O + ATP + L-glutamine zwitterion + L-aspartate(1-) ⇌ H(+) + diphosphate(3-) + AMP + L-asparagine zwitterion + L-glutamate  (intracellular)
   Genes: HFMG01WIA_4691